Lipopolysaccharide Biosynthesis / Recycling in an organism or community that the file does not name
Subsystem of MR1_base (Unsaif/metabolic_modelling_advancements), a genome-scale metabolic model of an organism or community that the file does not name. It holds 51 reactions and 28 genes.
The model file names no subsystems; reactions are grouped by the subsystem or pathway that their identifiers have in BiGG, VMH, KEGG or MetaCyc, so a group may be only a fragment of its pathway.

reaction | equation | compartment | EC | gene rule | PMID
KDOPS: 3-deoxy -D-manno-octulosonic -acid 8-phosphate synthase | D-Arabinose 5-phosphate + H2O + Phosphoenolpyruvate → 3-Deoxy-D-manno-octulosonate 8-phosphate + Phosphate | cytosol | 2.5.1.55 | NP_719360.1 | -
KDOPP: 3-deoxy-manno-octulosonate-8-phosphatase | H2O + 3-Deoxy-D-manno-octulosonate 8-phosphate → 3-Deoxy-D-manno-2-octulosonate + Phosphate | cytosol | 3.1.3.45 | NP_719487.1 | -
KDOCT2: 3-deoxy-manno-octulosonate cytidylyltransferase | CTP + 3-Deoxy-D-manno-2-octulosonate → CMP-3-deoxy-D-manno-octulosonate + Diphosphate | cytosol | 2.7.7.38 | NP_718065.1 | -
MOAT: 3-deoxy-D-manno-octulosonic acid transferase | CMP-3-deoxy-D-manno-octulosonate + 2,3,2'3'-Tetrakis(beta-hydroxymyristoyl)-D-glucosaminyl-1,6-beta-D-glucosamine 1,4'-bisphosphate → CMP + H+ + KDO-lipid IV(A) | cytosol | 2.4.99.12 | NP_720191.1 | -
MOAT2: 3-deoxy-D-manno-octulosonic acid transferase | CMP-3-deoxy-D-manno-octulosonate + KDO-lipid IV(A) → CMP + H+ + KDO(2)-lipid IV(A) | cytosol | 2.4.99.13 | NP_720191.1 | -
EDTXS1: Endotoxin Synthesis (lauroyl transferase) | Dodecanoyl-ACP (n-C12:0ACP) + KDO(2)-lipid IV(A) → Acyl carrier protein + KDO(2)-lipid IV(A) with laurate | cytosol | 2.3.1.241 | NP_719285.1 | -
UAGAAT: UDP-N-acetylglucosamine acyltransferase | (R)-3-Hydroxytetradecanoyl-[acyl-carrier protein] + UDP-N-acetyl-D-glucosamine ⇌ Acyl carrier protein + UDP-3-O-(3-hydroxytetradecanoyl)-N-acetylglucosamine | cytosol | 2.3.1.129 | NP_717252.1 or (NP_717252.1 and NP_718356.1) | -
UHGADA: UDP-3-O-acetylglucosamine deacetylase | H2O + UDP-3-O-(3-hydroxytetradecanoyl)-N-acetylglucosamine → Acetate + UDP-3-O-(3-hydroxytetradecanoyl)-D-glucosamine | cytosol | 3.5.1.108 | NP_719742.1 | -
U23GAAT: UDP-3-O-(3-hydroxymyristoyl)glucosamine acyltransferase | (R)-3-Hydroxytetradecanoyl-[acyl-carrier protein] + UDP-3-O-(3-hydroxytetradecanoyl)-D-glucosamine → Acyl carrier protein + H+ + UDP-2,3-bis(3-hydroxytetradecanoyl)glucosamine | cytosol | 2.3.1.191 | NP_717250.1 | -
LPADSS: Lipid A disaccaride synthase | 2,3-Bis(3-hydroxytetradecanoyl)-beta-D-glucosaminyl 1-phosphate + UDP-2,3-bis(3-hydroxytetradecanoyl)glucosamine → H+ + Lipid A Disaccharide + UDP | cytosol | 2.4.1.182 | NP_717253.1 | -
TDSK: Tetraacyldisaccharide 4'kinase | ATP + Lipid A Disaccharide → ADP + H+ + 2,3,2'3'-Tetrakis(beta-hydroxymyristoyl)-D-glucosaminyl-1,6-beta-D-glucosamine 1,4'-bisphosphate | cytosol | 2.7.1.130 | NP_718379.1 | -
USHD: UDP-sugar hydrolase | H2O + UDP-2,3-bis(3-hydroxytetradecanoyl)glucosamine → 2 H+ + 2,3-Bis(3-hydroxytetradecanoyl)-beta-D-glucosaminyl 1-phosphate + UMP | cytosol | 3.6.1.54 | NP_716862.1 or NP_717398.1 or NP_717608.1 | -
EDTXS2: Endotoxin Synthesis (myristoyl transferase) | KDO(2)-lipid IV(A) with laurate + Myristoyl-ACP (n-C14:0ACP) → Acyl carrier protein + KDO(2)-lipid (A) | cytosol | 2.3.1.243 | NP_717691.1 | -
HEPT1: Heptosyltransferase I (LPS core synthesis) | ADP-L-glycero-D-manno-heptose + KDO(2)-lipid (A) → ADP + H+ + Heptosyl-kdo2-lipidA | cytosol | 2.4 | - | -
HEPT2: Heptosyltransferase II (LPS core synthesis) | ADP-L-glycero-D-manno-heptose + Heptosyl-kdo2-lipidA → ADP + H+ + Heptosyl-heptosyl-kdo2-lipidA | cytosol | 2 | NP_720193.1 | -
GLCTR4: Glucosyltransferase (LPS core synthesis) (glucosyl-(1->4Hep1)-heptosyl-(1->3)-heptosyl-(1->5)-kdo2-lipidA) | Heptosyl-heptosyl-kdo2-lipidA + UDPglucose → H+ + UDP + Glucosyl-heptosyl-heptosyl-kdo2-lipidA | cytosol | - | - | -
HEPT5: Heptosyltransferase (LPS core synthesis) (heptosyl-(1->3Hep2)-glucosyl-(1->4Hep1)-heptosyl-(1->3)-heptosyl-(1->5)-kdo2-lipidA) | ADP-L-glycero-D-manno-heptose + Glucosyl-heptosyl-heptosyl-kdo2-lipidA → ADP + H+ + Heptosyl-glucosyl-heptosyl-heptosyl-kdo2-lipidA | cytosol | - | - | -
GM1LIPAabcpp: Geobacter metallireucens modelified lipid A transport via ABC system (periplasm) | ATP [cytosol] + H2O [cytosol] + Heptosyl-glucosyl-heptosyl-heptosyl-kdo2-lipidA [cytosol] → ADP [cytosol] + H+ [cytosol] + Phosphate [cytosol] + Heptosyl-glucosyl-heptosyl-heptosyl-kdo2-lipidA [periplasm] | several | - | NP_719206.1 | -
LA4NTGM1pp: 4-amino-4-deoxy-L-arabinotransferase (LPS lipid A modification, periplasmic face of membrane)) | Undecaprenyl phosphate-4-amino-4-deoxy-L-arabinose + Heptosyl-glucosyl-heptosyl-heptosyl-kdo2-lipidA → Undecaprenyl phosphate + 4-Amino-4-deoxy-L-arabinose modified core oligosaccharide lipid A (G. metallireducens, variant 1) | periplasm | - | - | -
GM1LIPAabctex: G. metallireducens core lipid A transport via ABC system (periplasm to extracellular) | ATP [cytosol] + H2O [cytosol] + 4-Amino-4-deoxy-L-arabinose modified core oligosaccharide lipid A (G. metallireducens, variant 1) [periplasm] → ADP [cytosol] + H+ [cytosol] + Phosphate [cytosol] + 4-Amino-4-deoxy-L-arabinose modified core oligosaccharide lipid A (G. metallireducens, variant 1) [extracellular space] | several | - | - | -
UDCPPtppi: Undecaprenyl phosphate transport (cytoplasm to periplasm) | Undecaprenyl phosphate [periplasm] → Undecaprenyl phosphate [cytosol] | several | - | - | -
HEPK1: LPS heptose kinase I (LPS core synthesis) | ATP + Heptosyl-heptosyl-kdo2-lipidA → ADP + H+ + Phospho-heptosyl-heptosyl-kdo2-lipidA | cytosol | - | - | -
HEPT3: Heptosyltransferase III (LPS core synthesis) | ADP-L-glycero-D-manno-heptose + Phospho-heptosyl-heptosyl-kdo2-lipidA → ADP + H+ + Heptosyl-phospho-heptosyl-heptosyl-kdo2-lipidA | cytosol | - | NP_720193.1 | -
HEPK2: LPS heptose kinase II (LPS core synthesis) | ATP + Heptosyl-phospho-heptosyl-heptosyl-kdo2-lipidA → ADP + H+ + Phospho-heptosyl-phospho-heptosyl-heptosyl-kdo2-lipidA | cytosol | - | - | -
MOAT3C: 3-deoxy-D-manno-octulosonic acid transferase III (LPS core biosynthesis) | CMP-3-deoxy-D-manno-octulosonate + Phospho-heptosyl-phospho-heptosyl-heptosyl-kdo2-lipidA → CMP + H+ + Kdo-phospho-heptosyl-phospho-heptosyl-heptosyl-kdo2-lipidA | cytosol | - | - | -
RHAT1: Rhamnosyltransferase I (LPS core biosynthesis) | DTDP-L-rhamnose + Kdo-phospho-heptosyl-phospho-heptosyl-heptosyl-kdo2-lipidA → DTDP + H+ + Inner core oligosaccharide lipid A (E coli) | cytosol | - | - | -
GLCTR1: Glucosyltransferase I (LPS core synthesis) | Inner core oligosaccharide lipid A (E coli) + UDPglucose → Glucosyl-inner core oligosaccharide lipid A + H+ + UDP | cytosol | - | - | -
GALT1: Galactosyltransferase I (LPS core synthesis) | Glucosyl-inner core oligosaccharide lipid A + UDPglucose → Galactosyl-glucosyl-inner core oligosaccharide lipid A + H+ + UDP | cytosol | - | NP_720194.1 | -
GLCTR2: Glucosyltransferase II (LPS core synthesis) | Galactosyl-glucosyl-inner core oligosaccharide lipid A + UDPglucose → Glucosyl-galactosyl-glucosyl-inner core oligosaccharide lipid A + H+ + UDP | cytosol | - | - | -
GLCTR3: Glucosyltransferase III (LPS core synthesis) | Glucosyl-galactosyl-glucosyl-inner core oligosaccharide lipid A + UDPglucose → Glucosyl-glucosyl-galactosyl-glucosyl-inner core oligosaccharide lipid A + H+ + UDP | cytosol | - | - | -
HEPT4: Heptosyltransferase IV (LPS core synthesis) | ADP-L-glycero-D-manno-heptose + Glucosyl-glucosyl-galactosyl-glucosyl-inner core oligosaccharide lipid A → ADP + Core oligosaccharide lipid A + H+ | cytosol | 2.4.1.56 | - | -
COLIPAabcpp: Core oligosaccharide lipid A transport via ABC system (periplasm) | ATP [cytosol] + Core oligosaccharide lipid A [cytosol] + H2O [cytosol] → ADP [cytosol] + H+ [cytosol] + Phosphate [cytosol] + Core oligosaccharide lipid A [periplasm] | several | - | NP_718380.1 | -
COLIPAtex: Core oligosaccharide lipid A transport via vector (periplasm to extracellular) | Core oligosaccharide lipid A [periplasm] → Core oligosaccharide lipid A [extracellular space] | several | - | - | -
LA4NTpp: 4-amino-4-deoxy-L-arabinotransferase (LPS lipid A modification, periplasmic face of membrane)) | Core oligosaccharide lipid A + Undecaprenyl phosphate-4-amino-4-deoxy-L-arabinose → 4-Amino-4-deoxy-L-arabinose modified core oligosaccharide lipid A + Undecaprenyl phosphate | periplasm | - | NP_720206.1 | -
ACOLIPAtex: Arabinose modified core oligosaccharide lipid A transport via vector (periplasm to extracellular) | 4-Amino-4-deoxy-L-arabinose modified core oligosaccharide lipid A [periplasm] → 4-Amino-4-deoxy-L-arabinose modified core oligosaccharide lipid A [extracellular space] | several | - | - | -
LIPAabcpp: Lipid A transport via ABC system (periplasm) | ATP [cytosol] + H2O [cytosol] + KDO(2)-lipid (A) [cytosol] → ADP [cytosol] + H+ [cytosol] + Phosphate [cytosol] + KDO(2)-lipid (A) [periplasm] | several | - | NP_718380.1 or NP_719206.1 | -
PETNT161pp: Phosphoethanolamine transferase (c-C16:1) | KDO(2)-lipid (A) + Phosphatidylethanolamine (dihexadec-9enoyl, n-C16:1) → 1,2-Diacyl-sn-glycerol (dihexadec-9-enoyl, n-C16:1) + Phosphoethanolamine KDO(2)-lipid (A) | periplasm | - | NP_717651.1 | -
ENLIPAtex: Phosphoethanolamine lipid A transport via vector (periplasm to extracellular) | Phosphoethanolamine KDO(2)-lipid (A) [periplasm] → Phosphoethanolamine KDO(2)-lipid (A) [extracellular space] | several | - | - | -
PETNT181pp: Phosphoethanolamine transferase (c-C16:1) | KDO(2)-lipid (A) + Phosphatidylethanolamine (dioctadec-11-enoyl, n-C18:1) → 1,2-Diacyl-sn-glycerol (dioctadec-11-enoyl, n-C18:1) + Phosphoethanolamine KDO(2)-lipid (A) | periplasm | - | NP_717651.1 | -
EDTXS3: Endotoxin Synthesis (palmitoleoyl ACP) | Cis-hexadec-9-enoyl-[acyl-carrier protein] (n-C16:1) + KDO(2)-lipid IV(A) → Acyl carrier protein + KDO(2)-lipid IV(A) with palmitoleoyl | cytosol | - | NP_719285.1 | -
EDTXS4: Endotoxin Synthesis (myristoyl transferase) | KDO(2)-lipid IV(A) with palmitoleoyl + Myristoyl-ACP (n-C14:0ACP) → Acyl carrier protein + Cold adapted KDO(2)-lipid (A) | cytosol | - | NP_717691.1 | -
LIPACabcpp: Lipid (cold) A transport via ABC system (periplasm) | ATP [cytosol] + H2O [cytosol] + Cold adapted KDO(2)-lipid (A) [cytosol] → ADP [cytosol] + H+ [cytosol] + Phosphate [cytosol] + Cold adapted KDO(2)-lipid (A) [periplasm] | several | - | NP_718380.1 | -
CLIPAtex: Cold lipid A transport via vector (periplasm to extracellular) | Cold adapted KDO(2)-lipid (A) [periplasm] → Cold adapted KDO(2)-lipid (A) [extracellular space] | several | - | - | -
S7PI: Sedoheptulose 7-phosphate isomerase | Sedoheptulose 7-phosphate → D-Glycero-D-manno-heptose 7-phosphate | cytosol | 5.3.1.28 | NP_715938.1 or NP_718077.1 | -
GMHEPK: D-glycero-D-manno-heptose 7-phosphate kinase | ATP + D-Glycero-D-manno-heptose 7-phosphate → ADP + D-Glycero-D-manno-heptose 1,7-bisphosphate + H+ | cytosol | - | NP_719284.1 | -
GMHEPPA: D-glycero-D-manno-heptose 1,7-bisphosphate phosphatase | D-Glycero-D-manno-heptose 1,7-bisphosphate + H2O → D-Glycero-D-manno-heptose 1-phosphate + Phosphate | cytosol | - | NP_718423.1 | -
GMHEPAT: D-glycero-D-manno-hepose 1-phosphate adenyltransferase | ATP + D-Glycero-D-manno-heptose 1-phosphate + H+ → ADP-D-glycero-D-manno-heptose + Diphosphate | cytosol | 2.7.7.70 | NP_719284.1 | -
AGMHE: ADP-D-glycero-D-manno-heptose epimerase | ADP-D-glycero-D-manno-heptose → ADP-L-glycero-D-manno-heptose | cytosol | 5.1.3.20 | NP_718492.1 | -
UDPGDC: UDP-glucuronate C-4'' decarboxylase | Nicotinamide adenine dinucleotide + UDP-D-glucuronate → CO2 + Nicotinamide adenine dinucleotide - reduced + UDP-4-keto-pyranose | cytosol | 1.1.1.305 | - | -
UDPKAAT: UDP-4''-ketopentose:UDP-4-amino-4-deoxy-L-arabinose aminotransferase | L-Glutamate + UDP-4-keto-pyranose ⇌ 2-Oxoglutarate + Uridine 5''-diphospho-{beta}-4-deoxy-4-amino-L-arabinose | cytosol | 2.6.1.87 | NP_718063.1 or NP_718824.1 | -
ULA4Ntppi: Transport (cytoplasm to periplasm) | Undecaprenyl phosphate-4-amino-4-deoxy-L-arabinose [cytosol] → Undecaprenyl phosphate-4-amino-4-deoxy-L-arabinose [periplasm] | several | - | - | -